One subsystem of Lactobacillus delbrueckii subsp. indicus DSM 15996 (Tjmoutinho/Lactobacillus), a genome-scale metabolic model of Lactobacillus delbrueckii subsp. indicus DSM 15996: 7 reactions and 8 genes.
The model file names no subsystems; reactions are grouped by the subsystem or pathway that their identifiers have in BiGG, VMH, KEGG or MetaCyc, so a group may be only a fragment of its pathway.

1. ATP:6-deoxy-L-galactose 1-phosphotransferase, EC 2.7.1.52
   ATP + L-Fucose ⇌ ADP + H+ + L-Fucose 1-phosphate  (cytosol)
   Genes: 1423824_._3_._peg_._1581

2. ATP:D-fructose 1-phosphotransferase, EC 2.7.1.3
   ATP + D-Fructose ⇌ ADP + H+ + D-fructose-1-phosphate  (cytosol)
   Genes: 1423824_._3_._peg_._185

3. ATP:D-fructose-1-phosphate 6-phosphotransferase, EC 2.7.1.56
   ATP + D-fructose-1-phosphate ⇌ ADP + H+ + D-fructose-1,6-bisphosphate  (cytosol)
   Genes: (1423824_._3_._peg_._1581 and 1423824_._3_._peg_._1680) or 1423824_._3_._peg_._1668

4. D-Fructose 1-phosphate D-glyceraldehyde-3-phosphate-lyase, EC 4.1.2.13
   D-fructose-1-phosphate ⇌ Glycerone-phosphate + D-Glyceraldehyde  (cytosol)
   Genes: 1423824_._3_._peg_._918

5. L-Rhamnulose-1-phosphate lactaldehyde-lyase, EC 4.1.2.19
   L-Rhamnulose 1-phosphate ⇌ Glycerone-phosphate + L-Lactaldehyde  (cytosol)
   Genes: 1423824_._3_._peg_._1010

6. ATP:D-glyceraldehyde 3-phosphotransferase, EC 2.7.1.28
   ATP + D-Glyceraldehyde ⇌ ADP + H+ + Glyceraldehyde3-phosphate  (cytosol)
   Genes: 1423824_._3_._peg_._1491

7. D-Mannose 6-phosphate 1,6-phosphomutase, EC 5.4.2.8
   D-mannose-6-phosphate ⇌ D-Mannose1-phosphate  (cytosol)
   Genes: 1423824_._3_._peg_._841

Subsystem: Fructose and mannose metabolism